997 (emmaatlls/git_repository_emma): Glycolysis
Organism: an organism or community that the file does not name
3 reactions and 5 genes.
The model file names no subsystems; reactions are grouped by the subsystem or pathway that their identifiers have in BiGG, VMH, KEGG or MetaCyc, so a group may be only a fragment of its pathway.

1. Dehydrogluconokinase (2DHGLCK), EC 2.7.1.13
   2-Dehydro-D-gluconate + ATP + 2 H+ -> 6-Phospho-2-dehydro-D-gluconate + ADP  (cytosol)
   Genes: HOBPFJ_00727
   Rhea 10788, 10789; KEGG R02658; MetaNetX MNXR94789

2. Phosphogluconate 2 dehydrogenase (PGLCNDH), EC 1.1.1.43
   6-Phospho-2-dehydro-D-gluconate + Nicotinamide adenine dinucleotide phosphate - reduced <-> 6-Phospho-D-gluconate + 2 H+ + Nicotinamide adenine dinucleotide phosphate  (cytosol)
   Genes: HOBPFJ_00725
   Rhea 16817, 16818; KEGG R02034; MetaNetX MNXR102540

3. Gluconate 2 dehydrogenase  periplasm (GAD2ktpp)
   D-Gluconate [periplasm] + Ubiquinone-8 [cytosol] <-> 2-Dehydro-D-gluconate [periplasm] + Ubiquinol-8 [cytosol]
   Genes: HOBPFJ_03867 and HOBPFJ_03868 and HOBPFJ_03869

Genes: HOBPFJ_00727, HOBPFJ_03867, HOBPFJ_03868, HOBPFJ_03869, HOBPFJ_00725